One subsystem of Model Exported from COBRA Toolbox (emilpaulitz/PCM), a genome-scale metabolic model of an organism or community that the file does not name: 4 reactions and 6 genes.

1. uroporphyrinogen I carboxy-lyase, EC 4.1.1.37
   Uroporphyrinogen I -> 4 CO2, carbon dioxide + Coproporphyrinogen I  (chloroplast)
   Genes: HHK36_016044 or HHK36_027611
   Note: Imported from aragem model, gpr from Uniprot

2. protoheme,NADPH---hemoprotein reductase:oxygen oxidoreductase (alpha-methene-oxidizing, hydroxylating), EC 1.14.14.18
   3 O2, oxygen + 5 H+, proton + 3 [Reduced NADPH---hemoprotein reductase] + Heme -> 3 H2O, water + 3 [Oxidized NADPH---hemoprotein reductase] + Fe2+ + CO + Biliverdin  (chloroplast)
   Genes: HHK36_013944
   Note: Imported from aragem model, gpr from Uniprot

3. (2E,6E)-farnesyl-diphosphate:protoheme IX farnesyltranstransferase, EC 2.5.1.141
   H2O, water + 2 H+, proton + [PR010301] trans_trans-Farnesyl_diphosphate + Heme -> Diphosphate, Pyrophosphate + Heme O  (chloroplast)
   Genes: Potri.002G216100
   Note: Evidence and GPR from Uniprot or BRENDA

4. coproporphyrinogen-III:S-adenosyl-L-methionine oxidoreductase(decarboxylating), EC 1.3.98.3
   2 S-Adenosylmethionine + Coproporphyrinogen_III -> 2 CO2, carbon dioxide + 2 L-Methionine + Protoporphyrinogen_IX + 2 5'-Deoxyadenosine  (chloroplast)
   Genes: Potri.015G090400 or Potri.012G092900
   Note: Evidence and GPR from Uniprot or BRENDA

Subsystem: Porphyrin metabolism